trehalose degradation II (cytosolic) in an organism or community that the file does not name
Subsystem of 180_genome (pavan-kumar-s/community_modelling), a genome-scale metabolic model of an organism or community that the file does not name. It holds 3 reactions and 1 gene.

reaction | equation | compartment | EC | gene rule | PMID
rxn00216_c0: ATP:D-glucose 6-phosphotransferase | D-Glucose + ATP -> H+ + ADP + D-glucose-6-phosphate | cytosol | 2.7.1.1, 2.7.1.2 | NODE_1_2132377_2133288 | -
rxn01169_c0: ATP:beta-D-glucose 6-phosphotransferase | ATP + beta-D-Glucose -> H+ + ADP + beta-D-Glucose 6-phosphate | cytosol | 2.7.1.1, 2.7.1.2 | NODE_1_2132377_2133288 | -
rxn15249_c0: ATP:alpha-D-glucose 6-phosphotransferase | ATP + ALPHA-D-GLUCOSE -> H+ + ADP + 6-O-phosphonato-alpha-D-glucopyranose | cytosol | 2.7.1.1, 2.7.1.2 | NODE_1_2132377_2133288 | -